AGORA2 Acinetobacter baumannii AB TG2026: Vitamin B6 metabolism
Organism: Acinetobacter baumannii AB TG2026
10 reactions and 9 genes.

reaction | equation | compartment | EC | gene rule | PMID
Erythrose 4-phosphate dehydrogenase | D-Erythrose 4-phosphate + H2O + NAD+ ⇌ 4-Phospho-D-erythronate + 2 H+ + NADH | cytosol | 1.2.1.72 | 1221277.3.2673.peg | -
Erythronate 4-phosphate (4per) dehydrogenase | 4-Phospho-D-erythronate + NAD+ ⇌ H+ + NADH + 2-Oxo-3-hydroxy-4-phosphobutanoate | cytosol | 1.1.1.290 | 1221277.3.918_3.peg or 1221277.3.967_4.peg | -
O-Phospho-4-hydroxy-L-threonine:2-oxoglutarate aminotransferase | L-glutamate + 2-Oxo-3-hydroxy-4-phosphobutanoate ⇌ 2-Oxoglutarate + O-Phospho-4-hydroxy-L-threonine | cytosol | 2.6.1.52 | 1221277.3.895.peg | -
4-Hydroxy-L-threonine synthase | H2O + O-Phospho-4-hydroxy-L-threonine → 4-Hydroxy-L-threonine + phosphate | cytosol | 4.2.3.1 | B774_RS0109120 | -
NAD-dependent threonine 4-phosphate dehydrogenase | NAD+ + O-Phospho-4-hydroxy-L-threonine ⇌ 2-Amino-3-oxo-4-phosphonooxybutyrate + H+ + NADH | cytosol | 1.1.1.262 | 1221277.3.15_6.peg | -
pyridoxine 5-phosphate synthase | 3-Amino-2-oxopropyl phosphate + 1-deoxy-D-xylulose 5-phosphate → 2 H2O + H+ + Pyridoxine 5-phosphate + phosphate | cytosol | 2.6.99.2 | 1221277.3.826.peg | -
Pyridoxine 5-Phosphate Oxidase | O2 + Pyridoxine 5-phosphate → Hydrogen peroxide + Pyridoxal 5-phosphate | cytosol | 1.4.3.5 | 1221277.3.1258.peg | -
pyridoxine 5-phosphate oxidase (anaerboic | NAD+ + Pyridoxine 5-phosphate → H+ + NADH + Pyridoxal 5-phosphate | cytosol | 1.4.3.5 | - | -
Pyridoxine biosynthesis glutamine amidotransferase | Glyceraldehyde 3-phosphate + L-glutamine + D-ribulose 5-phosphate(2-) → L-glutamate + 3 H2O + H+ + phosphate + Pyridoxal 5-phosphate | cytosol | 2.4.2.- | - | -
Pyridoxamine 5-Phosphate Oxidase | H2O + O2 + Pyridoxamine 5-phosphate → Hydrogen peroxide + Ammonium + Pyridoxal 5-phosphate | cytosol | 1.4.3.5 | B774_RS0106830 | -

Genes: B774_RS0109120, 1221277.3.2673.peg, 1221277.3.895.peg, 1221277.3.1258.peg, 1221277.3.826.peg, 1221277.3.918_3.peg, 1221277.3.967_4.peg, 1221277.3.15_6.peg, B774_RS0106830